A KEGG organism pathway
Organism: Aristaeella lactis (Prokaryotes > Bacteria > Clostridia > Aristaeella)
Genes are placed on KEGG's reference pathway by orthology. The organism may not use every step.
Only part of this genome's gene assignments is listed here.

## Reactions
  4-Hydroxy-2-oxopentanoate => Pyruvate + Acetaldehyde. Acetaldehyde + Pyruvate <=> 4-Hydroxy-2-oxopentanoate (R00750, EC 4.1.3.39). Catalysed by 4-hydroxy 2-oxovalerate aldolase: JYE50_05345.
  Acetaldehyde => Acetyl-CoA. Acetaldehyde + CoA + NAD+ <=> Acetyl-CoA + NADH + H+ (R00228, EC 1.2.1.10). Catalysed by acetaldehyde dehydrogenase / alcohol dehydrogenase: adhE (JYE50_08245).
  1-Hydroxymethylnaphthalene => 1-Naphthaldehyde. 1-Hydroxymethylnaphthalene + NAD+ <=> 1-Naphthaldehyde + NADH + H+ (R06917, EC 1.1.1.1). Catalysed by acetaldehyde dehydrogenase / alcohol dehydrogenase: adhE.
  (2-Naphthyl)methanol => 2-Naphthaldehyde. (2-Naphthyl)methanol + NAD+ <=> 2-Naphthaldehyde + NADH + H+ (R06927, EC 1.1.1.1). Catalysed by acetaldehyde dehydrogenase / alcohol dehydrogenase: adhE.

The pathway described above: Degradation of aromatic compounds - Aristaeella lactis
KEGG pathway alac01220
Class: Pathway map
